SRR9220057.asm1 (Gibbons-Lab/2021_microbiome_course_data), a genome-scale metabolic model of an organism or community that the file does not name: subsystems with one or two reactions
The model file names no subsystems; reactions are grouped by the subsystem or pathway that their identifiers have in BiGG, VMH, KEGG or MetaCyc, so a group may be only a fragment of its pathway.

Alternate Carbon
- H+ + L-Lactaldehyde + NADPH <=> 1,3-Propanediol + NADP+ in the cytosol. 1,3-propanediol dehydrogenase, encoded by k141_1511_23.

Pantothenate and CoA biosynthesis
- 2-Dehydropantoate <=> 3-Methyl-2-oxobutanoate + Formaldehyde in the cytosol. 2-dehydropantoate formaldehyde-lyase (3-methyl-2-oxobutanoate-forming) (EC 2.1.2.11, 4.1.2.12), encoded by k141_2740_2.
- Beta-Alanine + ATP + (R)-Pantoate => AMP + H+ + (R)-Pantothenate + Diphosphate in the cytosol. Pantoate---beta-alanine ligase (EC 6.3.2.1), encoded by k141_2740_3.

Ubiquinone and other terpenoid-quinone biosynthesis
- 2-Oxoglutarate + H+ + Isochorismate <=> 2-Succinyl-6-hydroxy-2,4-cyclohexadiene-1-carboxylate + CO2 + Pyruvate in the cytosol. 2 succinyl 6 hydroxy 2 4 cyclohexadiene 1 carboxylate synthase (EC 2.2.1.9, 2.5.1.64, 4.1.1.71, 4.1.3.-, 4.2.99.20), encoded by k141_1155_80.
- All-trans-Heptaprenyl diphosphate + Isopentenyl diphosphate => All-trans-Octaprenyl diphosphate + Diphosphate in the cytosol. R05611, encoded by k141_770_36.

Alanine, aspartate and glutamate metabolism
- 2-Oxoglutarate + Beta-Alanine <=> L-Glutamate + Malonate semialdehyde in the cytosol. 3-Aminopropanoate 2-oxoglutarate aminotransferase, encoded by k141_2897_54 or k141_710_6.

Benzoate degradation
- CoA + 3-Oxoadipyl-CoA => Acetyl-CoA + Succinyl-CoA in the cytosol. 3-oxoadipyl-CoA thiolase (EC 2.3.1.16, 2.3.1.174), encoded by k141_2834_30 or k141_589_90.
- 4-Carboxymuconolactone + H+ => 5-Oxo-4,5-dihydrofuran-2-acetate + CO2 in the cytosol. 4 carboxymuconolactone decarboxylase (EC 4.1.1.44), no gene assigned.

Urea cycle and metabolism of amino groups
- 4-Aminobutanal + H2O + NADP+ <=> 4-Aminobutanoate + 2 H+ + NADPH in the cytosol. 4-Aminobutyraldehyde:NAD+ oxidoreductase (EC 1.2.1.3), encoded by k141_2734_13 or k141_737_6 or k141_998_2.

Cofactor and Prosthetic Group Biosynthesis, Thiamine Metabolism
- 4-Hydroxy-benzyl alcohol + NAD+ <=> 4-Hydroxybenzaldehyde + H+ + NADH in the cytosol. 4 hydroxy benzyl alcohol dehydrogenase, no gene assigned.

penicillin breakdown
- 6 Aminopenicillanic acid [extracellular space] <=> 6 Aminopenicillanic acid [periplasm]. 6 aminopenicillanic acid transport via outer membrane porin, encoded by k141_1155_25 or k141_2667_20 or k141_74_2 or k141_98_21.
- Penicillin G C16H18N2O4S [extracellular space] <=> Penicillin G C16H18N2O4S [periplasm]. Penicillin transport via outer membrane porin, encoded by k141_1155_25 or k141_2667_20 or k141_74_2 or k141_98_21.

PHB byosynthesis
- Acetoacetyl-CoA + H+ + NADPH <=> (R)-3-Hydroxybutyryl-CoA + NADP+ in the cytosol. Acetoacetyl CoA reductase (EC 1.1.1.36), encoded by k141_2631_4.

Aminosugars metabolism
- N-Acetyl-D-glucosamine 6-phosphate <=> N-Acetyl-D-glucosamine 1-phosphate in the cytosol. Phosphoacetylglucosamine mutase (EC 5.4.2.3), encoded by k141_770_47.

Amino acid metabolism: Valine, Leucine and Isoleucine biosynthesis
- 2-(alpha-Hydroxyethyl)thiamine diphosphate + Pyruvate => (S)-2-Acetolactate + Thiamine diphosphate in the cytosol. Acetolactate synthase (step 2), encoded by k141_102_33 or k141_102_34 or k141_2740_23 or k141_735_1.

Alternate Carbon, Butanediol Metabolism
- R Acetoin + CoA + NAD+ => Acetaldehyde + Acetyl-CoA + H+ + NADH in the cytosol. Acetoin dehydrogenase, encoded by k141_2730_40 or k141_2740_21.

Vitamins & Cofactor Biosynthesis
- Adenosyl cobinamide + H2O <=> Adenosyl-cobyric acid + 1-Aminopropan-2-ol in the cytosol. MNXR85327 (EC 3.5.1.90), no gene assigned.

Thiamine metabolism
- 5-amino-1-(5-phospho-D-ribosyl)imidazole + 2 H+ => 4-Amino-5-hydroxymethyl-2-methylpyrimidine + Glycolaldehyde + Phosphate in the cytosol. 4 amino 5 hydroxymethyl 2 methylpyrimidine synthetase, encoded by k141_1773_15.
- L-Cysteine + 1-deoxy-D-xylulose + Oxidized ferredoxin + L-Tyrosine => 4-Hydroxy-benzyl alcohol + 4-Methyl-5-(2-hydroxyethyl)-thiazole + CO2 + Reduced ferredoxin + H2O + 2 H+ + Ammonium + Pyruvate in the cytosol. Thiazole synthesis from xylulose, encoded by k141_1773_11.

Coenzymes and prosthetic groups
- 5-amino-1-(5-phospho-D-ribosyl)imidazole + H2O => 4-Amino-5-hydroxymethyl-2-methylpyrimidine + Glycolaldehyde + 0.5 O2 + Phosphate in the cytosol. 4 amino 5 hydroxymethyl 2 methylpyrimidine synthetase, encoded by k141_1773_15.
- Dethiobiotin + 2 Sulfur => Biotin + Hydrogen sulfide in the cytosol. Biotin synthase (EC 2.8.1.6), encoded by k141_2522_107.

IMP Biosynthesis
- 5-amino-1-(5-phospho-D-ribosyl)imidazole + CO2 <=> 5-amino-1-(5-phospho-D-ribosyl)imidazole-4-carboxylate + H+ in the cytosol. Phosphoribosylaminoimidazole carboxylase (EC 4.1.1.21), encoded by k141_790_10 or (k141_790_10 and k141_790_11).

Stickland Reaction
- (S)-3-Methyl-2-oxopentanoate + L-Glutamate <=> 2-Oxoglutarate + L-Isoleucine in the cytosol. Branched-chain-amino-acid transaminase, encoded by k141_589_6.
- 2-Oxoglutarate + D-Alanine <=> D-Glutamate + Pyruvate in the cytosol. D-alanine transaminase (EC 2.6.1.21), encoded by k141_1634_3 or k141_589_6.

Ubiquinone Biosynthesis
- 2-Demethylmenaquinone 8 + S-Adenosyl-L-methionine + H+ => S-Adenosyl-L-homocysteine + Menaquinol 8 in the cytosol. S-adenosylmethione:2-demthylmenaquinone methyltransferase (menaquinone 8), encoded by k141_589_80.

beta-Alanine metabolism
- L-Carnosine + H2O => Beta-Alanine + L-Histidine in the cytosol. Nalpha-(beta-alanyl)-L-histidine hydrolase IR, encoded by k141_2667_24.
- Beta-Alanine + Pyruvate <=> L-Alanine + Malonate semialdehyde in the cytosol. B alanine pyruvate aminotransferase (EC 2.6.1.18), encoded by k141_2522_108.

Cofactor and Prosthetic Group Biosynthesis, Pantothenate and CoA Biosynthesis
- ATP + H+ + Pantetheine 4'-phosphate => Dephospho-CoA + Diphosphate in the cytosol. ATP:pantetheine-4'-phosphate adenylyltransferase (EC 2.7.7.3), encoded by k141_3189_32.

Urea cycle/amino group metabolism
- L-Arginine + H2O => Ornithine + Urea in the cytosol. Arginase (EC 3.5.3.1), encoded by k141_175_12.

ARG transport
- L-Arginine [extracellular space] + Ornithine [cytosol] <=> L-Arginine [cytosol] + Ornithine [extracellular space]. Arginine/ornithine antiporter, encoded by k141_1536_7.

Alternate Carbon and Nitrogen source, Ectoine Metabolism
- L-2,4-Diaminobutanoate + 2-Oxoglutarate + H+ <=> L-Aspartate 4-semialdehyde + L-Glutamate in the cytosol. DABA aminotransferase, encoded by k141_2897_54.
- L-Aspartate 4-semialdehyde + H2O + NADP+ => L-Aspartate + 2 H+ + NADPH in the cytosol. L aspartate semialdehyde dehydrogenase  NADP, encoded by k141_710_5.

ROS Detoxification
- 2 Hydrogen peroxide => 2 H2O + O2 in the cytosol. Catalase (EC 1.11.1.21, 1.11.1.6), encoded by k141_3173_1 or k141_376_40 or k141_60_48.
- 2 H+ + 2 Superoxide anion => Hydrogen peroxide + O2 in the cytosol. Superoxide dismutase (EC 1.15.1.1), encoded by k141_2647_39 or k141_60_9.

Glycerolipid Synthesis
- CDP-Diacylglycerol Hp specific + H2O => CMP + 2 H+ + Phosphatidic acid Hp specific in the cytosol. CDAPPA HP (EC 3.6.1.26), encoded by k141_60_20.
- CTP + H+ + Phosphatidic acid Hp specific <=> CDP-Diacylglycerol Hp specific + Diphosphate in the cytosol. DASYN HP (EC 2.7.7.41), encoded by k141_142_40.

Other function
- Choline + FAD => Betaine aldehyde + FADH2 in the cytosol. Choline dehydrogenase  FAD dependent (EC 1.1.99.1), encoded by k141_976_1.

Carbon metabolism
- Carbon monoxide + 2 Oxidized ferredoxin + H2O <=> CO2 + 2 Reduced ferredoxin + 2 H+ in the cytosol. MNXR26399, encoded by k141_2701_5 and k141_2701_7.

Sulfite metabolism
- Hydrogen cyanide + Thiosulfate => H+ + Sulfite + Thiocyanate in the cytosol. Cyanide sulfurtransferase (EC 2.8.1.1), encoded by k141_1217_2 or k141_1614_68 or k141_1856_82 or k141_376_66 or k141_710_12.
- Mercaptopyruvate + Sulfite => Pyruvate + Thiosulfate in the cytosol. 3-Mercaptopyruvate:Cyanide Sulfurtransferase, encoded by k141_376_66.

Aromatic Compounds Degradation, Phenylacetyl CoA Catabolom
- 2 Ferricytochrome c C42H52FeN8O6S2 [cytosol] + Reduced pyrroloquinoline-quinone [periplasm] => 2 Ferrocytochrome c C42H53FeN8O6S2 [cytosol] + Pyrroloquinoline-quinone [periplasm]. Cytochrome c reductase  pqq dependent, no gene assigned.
- Phenylethyl alcohol + Pyrroloquinoline-quinone + H+ => Phenylacetaldehyde + Reduced pyrroloquinoline-quinone in the periplasm. PhenylethylalcoholPQQ oxidoreductase, encoded by k141_2740_13.

UTP/CTP de novo Synthesis
- (S)-Dihydroorotate + Menaquinone 6 => Menaquinol 6 + Orotate in the cytosol. DHORD3 (EC 1.3.3.1), encoded by k141_2606_181.

Phenylacetyl-CoA pathway
- 1,2-Dihydroxy-1,2-dihydrophenylacetyl-CoA + CoA + 2 H2O => (3S)-3-Hydroxyadipyl-CoA + Acetyl-CoA + Hydrogen + H+ in the cytosol. 1,2-Dihydroxy-1,2-dihydrophenylacetyl-CoA Hydratase/Isomerase/Ketothiolase complex, encoded by k141_1109_2 and k141_589_90 and k141_858_5.
- (3S)-3-Hydroxyadipyl-CoA => Hydrogen + 3-Oxoadipyl-CoA in the cytosol. 3-hydroxyadipyl-CoA dehydrogenase, encoded by k141_858_5.

Pyrimidine catabolism
- 5,6-dihydrouracil + H2O => N-Carbamoyl-beta-alanine + H+ in the cytosol. Dihydropyrimidinase (5,6-dihydrouracil) (EC 3.5.2.2), no gene assigned.
- 5,6-dihydrouracil + NADP+ <=> H+ + NADPH + Uracil in the cytosol. Dihydrouracil dehydrogenase (NADP) (EC 1.3.1.2), encoded by k141_2630_14 or (k141_2630_14 and k141_770_10).

Alternate Carbon, Ascorbate and Aldarate Metabolism
- 2,5-diketo-D-gluconate + H+ + NADPH => 2-Dehydro-D-gluconate + NADP+ in the cytosol. 2 5 diketo D gluconate reductase, encoded by k141_1510_2.

Methionine Salvage
- 2,3-diketo-5-methylthio-1-phosphopentane + H2O => 1,2-Dihydroxy-5-(methylthio)pent-1-en-3-one + Phosphate in the cytosol. Enolase-phosphatase E1 (EC 3.1.3.77), encoded by k141_3199_2.

Methane metabolism
- Formate + NAD+ => CO2 + NADH in the cytosol. Formate dehydrogenase (EC 1.2.1.2), encoded by k141_1236_1 or k141_1536_24 or k141_1614_30 or k141_1766_14 or k141_3177_1 or k141_376_9 or (k141_1236_1 and k141_2664_7) or (k141_2664_10 and k141_2664_11 and k141_2664_12 and k141_2664_9).

Photosynthesis
- 2 Reduced ferredoxin + H+ + NADP+ <=> 2 Oxidized ferredoxin + NADPH in the cytosol. Ferredoxin---NADP+ reductase (EC 1.18.1.2), encoded by k141_2730_38 or (k141_2606_179 and k141_2730_38).

Cholesterol metabolism
- Farnesyl diphosphate + Isopentenyl diphosphate => Geranylgeranyl diphosphate + Diphosphate in the cytosol. Farnesyltranstransferase (EC 2.5.1.29), encoded by k141_142_39 or k141_333_26 or k141_770_36.

Putative Transporters
- D-Glucarate [extracellular space] + H+ [extracellular space] => D-Glucarate [cytosol] + H+ [cytosol]. D-glucarate transport via proton symport, reversible, encoded by k141_2834_88.
- 4-Aminobutanoate [cytosol] + L-Glutamate [extracellular space] <=> 4-Aminobutanoate [extracellular space] + L-Glutamate [cytosol]. 4-aminobutyrate/glutamate antiport, encoded by k141_453_2.

Glucan Metabolism
- Beta-1,3/1,4-glucan (Barley, n=4, Glc beta1->3,4 Glc) + 3 H2O => 4 D-Glucose in the cytosol. Glucan hydrolysis by beta-1,4- and beta-1,3 glucosidase, encoded by k141_588_17.
- Beta-1,3/1,4-glucan (Barley, n=6, Glc beta1->3,4 Glc) + 5 H2O => 6 D-Glucose in the cytosol. Glucan hydrolysis by beta-1,4- and beta-1,3 glucosidase, encoded by k141_588_17.

Calvin cycle/Pentose phosphate pathway
- (R)-S-Lactoylglutathione <=> Reduced glutathione + Methylglyoxal in the cytosol. Glyoxalase I; Ni-dependent (EC 4.4.1.5), encoded by k141_2647_44.

Hydrogen production
- H+ + NADPH <=> Hydrogen + NADP+ in the cytosol. Bidirectional [NiFe] Hydrogenase (EC 1.12.1.3, 1.12.1.5), encoded by k141_1155_96 and k141_2606_154.

Teichoic acid biosynthesis
- All trans Hexaprenyl diphosphate + Isopentenyl diphosphate => All-trans-Heptaprenyl diphosphate + Diphosphate in the cytosol. Trans-hexaprenyltranstransferase (EC 2.5.1.-), encoded by k141_770_36.

Citrate cycle (TCA cycle)
- Isocitrate + NAD+ <=> 2-Oxoglutarate + CO2 + NADH in the cytosol. Isocitrate dehydrogenase (NAD) (EC 1.1.1.286, 1.1.1.41), encoded by k141_2606_5.

Fatty acid elongation
- Acetyl-CoA + 20 H+ + 7 Malonyl CoA + 14 NADPH => 7 CO2 + 8 CoA + 6 H2O + Hexadecanoate (n-C16:0) + 14 NADP+ in the cytosol. B-ketoacyl synthetase (palmitate, n-C16:0) (EC 2.3.1.41, 2.3.1.85), encoded by k141_109_22 or (k141_2606_50 and k141_712_2) or (k141_2606_50 and k141_2606_52 and k141_2606_53 and k141_2897_36) or (k141_142_45 and k141_2606_50 and k141_2606_52 and k141_2606_53 and k141_2647_78 and k141_712_2).

Laminarine Metabolism
- H2O + Laminaribiose => 2 D-Glucose in the cytosol. Laminaribiase, encoded by k141_588_17.

Mannan Metabolism
- H2O + Mannotriose (beta-1,4) => D-Mannose + Mannobiose (beta-1,4) in the cytosol. Mannase, no gene assigned.
- H2O + Mannobiose (beta-1,4) => 2 D-Mannose in the cytosol. Mannase, no gene assigned.

Membrane Metabolism
- ATP + (R)-3-Hydroxybutanoate + 2 L-Lysine + 2 NADP+ + 3.5 O2 + Octanoyl-CoA (n-C8:0CoA) + Salicylate + L-Serine => ADP + Carboxymycobactin T (R=8 carbon, final carbon is carboxyl group) + CO2 + CoA + 5 H2O + 2 H+ + 2 NADPH + Phosphate in the cytosol. MCBTS3, encoded by k141_109_17 and k141_109_21 and k141_109_22 and k141_109_24 and k141_2306_42.

Cofactor and Prosthetic Group Biosynthesis, Terpenoid backbone biosynthesis
- 2-C-methyl-D-erythritol 4-phosphate + CTP + H+ => 4-(cytidine 5'-diphospho)-2-C-methyl-D-erythritol + Diphosphate in the cytosol. 2-C-methyl-D-erythritol 4-phosphate cytidylyltransferase, encoded by k141_710_94.

1 2 Propanediol Catabolism
- CoA + NAD+ + Propanal => H+ + NADH + Propanoyl-CoA in the cytosol. Methylmalonate-semialdehyde dehydrogenase (propanol) (EC 1.2.1.87), encoded by k141_1496_12 or k141_3102_43 or k141_987_10.

Inositol Metabolism
- CoA + Malonate semialdehyde + NAD+ => Acetyl-CoA + CO2 + NADH in the cytosol. Methylmalonate-semialdehyde dehydrogenase (malonic semialdehyde) (EC 1.2.1.18, 1.2.1.27), encoded by k141_1496_12 or k141_3102_43.

Mannitol Metabolism
- D-Mannitol + NAD+ => D-Fructose + H+ + NADH in the cytosol. Mannitol dehydrogenase (fructose) (EC 1.1.1.11, 1.1.1.67), encoded by k141_1591_54.
- D-Mannitol + NAD+ <=> H+ + D-Mannose + NADH in the cytosol. Mannitol dehydrogenase (EC 1.1.1.255), encoded by k141_1591_54.

Cofactor biosynthesis: Folate biosynthesis
- 2 H+ + 5,10-Methylenetetrahydrofolate + NADPH => 5-Methyltetrahydrofolate + NADP+ in the cytosol. 5, 10 methylenetetrahydrofolate reductase NADPH (EC 1.5.1.20), encoded by k141_536_11.

Nitrite metabolism
- Reduced ferredoxin + 2 H+ + Nitrate => Oxidized ferredoxin + H2O + Nitrite in the cytosol. NAR_syn_2, encoded by k141_1536_24.
- Nitrate + Reduced thioredoxin => H2O + Nitrite + Oxidized thioredoxin in the cytosol. NTRARz, encoded by k141_2306_22.

Other
- H+ + Ammonia <=> Ammonium in the cytosol. Ammomnium proton dissociation, spontaneous (no gene).

NO3 transport
- Nitrate [extracellular space] <=> Nitrate [cytosol]. Nitrate transport, extracellular, encoded by k141_1155_61 or k141_407_1.

Biomass and maintenance functions
- ATP + H2O => ADP + H+ + Phosphate in the cytosol. Nucleoside-triphosphatase (ATP) (EC 3.6.1.15, 3.6.1.3, 3.6.1.5, 3.6.1.8, 3.6.3.1, 3.6.3.10, 3.6.3.11, 3.6.3.12, 3.6.3.14, 3.6.3.15, 3.6.3.16, 3.6.3.17, 3.6.3.18, 3.6.3.19, 3.6.3.2, 3.6.3.20, 3.6.3.21, 3.6.3.22, 3.6.3.23, 3.6.3.24, 3.6.3.25, 3.6.3.26, 3.6.3.27, 3.6.3.28, 3.6.3.29, 3.6.3.3, 3.6.3.30, 3.6.3.31, 3.6.3.32, 3.6.3.33, 3.6.3.34, 3.6.3.35, 3.6.3.36, 3.6.3.37, 3.6.3.38, 3.6.3.39, 3.6.3.4, 3.6.3.40, 3.6.3.41, 3.6.3.42, 3.6.3.43, 3.6.3.44, 3.6.3.46, 3.6.3.47, 3.6.3.48, 3.6.3.49, 3.6.3.5, 3.6.3.50, 3.6.3.51, 3.6.3.52, 3.6.3.53, 3.6.3.54, 3.6.3.6, 3.6.3.7, 3.6.3.8, 3.6.3.9, 3.6.4.1, 3.6.4.10, 3.6.4.11, 3.6.4.12, 3.6.4.13, 3.6.4.2, 3.6.4.3, 3.6.4.4, 3.6.4.5, 3.6.4.6, 3.6.4.7, 3.6.4.8, 3.6.4.9), encoded by k141_102_101 or k141_1766_99.
- ATP + H2O => ADP + H+ + Phosphate in the cytosol. ATP maintenance requirement (EC 3.6.1.15, 3.6.1.3, 3.6.1.5), no gene assigned.

Porphyrin and chlorophyll metabolism
- Dihydrosirohydrochlorin + NADP+ => H+ + NADPH + Sirohydrochlorin in the cytosol. PC2DHG, encoded by k141_1856_31.

Gluconeogenesis
- H+ + Lipoamide + Pyruvate => S-Acetyldihydrolipoamide + CO2 in the cytosol. Pyruvate dehydrogenase (lipoamide) (EC 1.2.4.1), encoded by k141_2740_23 or (k141_2522_161 and k141_2740_23) or (k141_2522_161 and k141_2633_3 and k141_2740_23).
- S-Acetyldihydrolipoamide + CoA <=> Acetyl-CoA + Dihydrolipoamide in the cytosol. Pyruvate dehydrogenase (dihydrolipoamide) reversible (EC 2.3.1.12, 2.3.1.168), encoded by k141_2522_161 or k141_2740_22.

Pyruvate metabolism/TCA Reactions
- Bicarbonate + Phosphoenolpyruvate => Oxaloacetate + Phosphate in the cytosol. Phosphoenolpyruvate carboxylase, encoded by k141_60_61.

Glyoxylate Biosynthesis
- L 1 Pyrroline 3 hydroxy 5 carboxylate + H2O + H+ <=> L 4 Hydroxyglutamate semialdehyde in the cytosol. PHCHGS, no gene assigned.

Aromatic Compounds Degradation, Homogentisate pathway
- O2 + L-Phenylalanine + Tetrahydromonapterin => Dihydromonapterin + H2O + L-Tyrosine in the cytosol. L Phenylalanine tetrahydrobiopterinoxygen oxidoreductase  Tetrahydromonapterin, no gene assigned.

Phosphonate and phosphate metabolism
- H2O + NAD+ + Phosphonate <=> 3 H+ + NADH + Phosphate in the cytosol. PHNO, encoded by k141_1766_37 or k141_1766_38.

CoA Biosynthesis
- D-4'-Phosphopantothenate + ATP + L-Cysteine => N-((R)-4-Phosphopantothenoyl)-L-cysteine + AMP + H+ + Diphosphate in the cytosol. 4'-Phosphopantothenate:L-cysteine ligase (EC 6.3.2.5), encoded by k141_3189_27.

Translation
- Alpha-D-Ribose 5-phosphate + Uracil => H2O + Pseudouridine 5 phosphate in the cytosol. Pseudouridylate synthase, encoded by k141_150_2 or k141_2606_59.

Vitamin B6 metabolism
- O2 + Pyridoxine => Hydrogen peroxide + Pyridoxal in the cytosol. Pyridoxine oxidase (EC 1.1.3.12, 1.4.3.5), encoded by k141_1714_1.
- H+ + NADPH + Pyridoxal => NADP+ + Pyridoxine in the cytosol. Pyridoxine:NADP+ 4-oxidoreductase (EC 1.1.1.65), encoded by k141_2943_2 or k141_333_28.

Raffinose Metabolism
- H2O + Raffinose => D-Fructose + Melibiose in the cytosol. Raffinose hydrolyzing enzyme (EC 3.2.1.26), no gene assigned.

siderophore biosynthesis
- Isochorismate => Pyruvate + Salicylate in the cytosol. Salicylate synthase (EC 4.2.99.21), encoded by k141_109_29.

superoxide radicals degradation
- 2 H+ + 2 Superoxide anion => Hydrogen peroxide + O2 in the periplasm. Superoxide dismutase (EC 1.15.1.1), encoded by k141_2647_49 or k141_324_2.

FUM transport
- Fumarate [extracellular space] + Succinate [cytosol] <=> Fumarate [cytosol] + Succinate [extracellular space]. Succinate:fumarate antiporter, encoded by k141_1766_76.

Sulfur Cysteine and methionine metabolism
- 6 Reduced ferredoxin + 8 H+ + Sulfite => 6 Oxidized ferredoxin + 3 H2O + Hydrogen sulfide in the cytosol. Ferredoxin-sulfite reductase (EC 1.8.7.1), encoded by k141_710_111.

Aminosugar metabolism
- H2O + UDP-N-acetyl-D-glucosamine <=> N-Acetyl-D-mannosamine + H+ + UDP in the cytosol. UDP-N-acetyl-D-glucosamine 2-epimerase (Hydrolysis) (EC 3.2.1.183, 5.1.3.14, 5.1.3.7), encoded by k141_2230_52 or k141_2230_57 or k141_589_21.
- UDP-N-acetyl-D-glucosamine <=> UDP-N-acetyl-D-galactosamine in the cytosol. UDP-N-acetylglucosamine 4-epimerase (EC 5.1.3.2, 5.1.3.7), encoded by k141_2230_52 or k141_2894_2.

UREA CYCLE
- H2O + 2 H+ + Urea => CO2 + 2 Ammonium in the cytosol. Urease (EC 3.5.1.5), encoded by k141_3200_2 or k141_710_68.